One subsystem of blankName (saracardoso/Metabolic_Models), a genome-scale metabolic model of Homo sapiens: 17 reactions and 27 genes.

reaction | equation | compartment | EC | gene rule | PMID
MAR00454 | ATP + glyceraldehyde => ADP + GAP + H+ | cytosol | 2.7.1.28 | - | 12125098 Closed in the default model.
MAR04315 | D-glucitol + NAD+ <=> fructose + H+ + NADH | cytosol | 1.1.1.14 | SORD | -
MAR04319 | ATP + fructose => ADP + fructose-6-phosphate + H+ | cytosol | 2.7.1.1 | HKDC1 or HK1 or HK2 or HK3 | 16906315, 7061426, 7150652, 8717435 Closed in the default model.
MAR04297 | ATP + fructose-6-phosphate => ADP + fructose-2,6-bisphosphate + H+ | cytosol | 2.7.1.105 | PFKFB4 or PFKFB2 or PFKFB1 or PFKFB3 | 7506254, 7688733 Closed in the default model.
MAR04706 | fructose-2,6-bisphosphate + H2O => fructose-6-phosphate + Pi | cytosol | 3.1.3.46, 3.1.3.11 | TIGAR or DLX4 or PFKFB4 or PFKFB2 or PFKFB1 or PFKFB3 | 11245921, 12379646, 15170386, 15581487, 16316985, 2837207 Closed in the default model.
MAR04383 | fructose-6-phosphate <=> mannose-6-phosphate | cytosol | 5.3.1.8 | MPI | 10571009, 12231825, 15033941, 2085314, 7702210, 8381960
MAR04385 | mannose-6-phosphate => mannose-1-phosphate | cytosol | 5.4.2.8 | POLR3H or PMM1 or PMM2 | 10593562, 12889654, 15361947
MAR04386 | GDP + H+ + mannose-1-phosphate => GDP-mannose + Pi | cytosol | 2.7.7.22, 2.7.7.13 | GMPPA or RNF123 or GMPPB or AMIGO3 | 13876695
MAR04399 | GDP-mannose => GDP-4-dehydro-6-deoxy-D-mannose + H2O | cytosol | 4.2.1.47 | GMDS | 9893952
MAR04400 | GDP-4-dehydro-6-deoxy-D-mannose + H+ + NADH => GDP-L-fucose + NAD+ | cytosol | 1.1.1.271 | GFUS | 10410995, 2428310, 9603974
MAR04401 | GDP-L-fucose + PPi <=> GTP + H+ + L-fucose-1-phosphate | cytosol | 2.7.7.30 | TNNI3K or FPGT or FPGT-TNNI3K | 5646162, 6251080
MAR04402 | 6-deoxy-L-galactose + ATP <=> ADP + H+ + L-fucose-1-phosphate | cytosol | 2.7.1.52 | FCSK | 12056818, 12413479
MAR08768 | GDP-4-dehydro-6-deoxy-D-mannose + H+ + NADPH => GDP-L-fucose + NADP+ | cytosol | 1.1.1.271 | GFUS | -
MAR04387 | GTP + H+ + mannose-1-phosphate => GDP-mannose + PPi | cytosol | 2.7.7.13 | GMPPA or GMPPB or AMIGO3 | 10025667, 8549746, 9451026
MAR04316 | D-glucitol + NADP+ => glucose + H+ + NADPH | cytosol | 1.1.1.21 | AKR1B1 or AKR1B10 | - Closed in the default model.
MAR04490 | ATP + mannose => ADP + H+ + mannose-6-phosphate | cytosol | 2.7.1.1 | HKDC1 or HK1 or HK2 or HK3 | 16906315, 7061426, 7150652, 8717435 Closed in the default model.
Aldehyde Reductase | D-glucitol + NAD+ => glucose + H+ + NADH | cytosol | 1.1.1.21 | - | 9537432 Closed in the default model.

Subsystem: Fructose and mannose metabolism